One subsystem of Mergem of draft translated to metanetx (mergem v1.1.0) (natJimenez/eukaryo_methods), a genome-scale metabolic model of an organism or community that the file does not name: 3 reactions and 10 genes.
The model file names no subsystems; reactions are grouped by the subsystem or pathway that their identifiers have in BiGG, VMH, KEGG or MetaCyc, so a group may be only a fragment of its pathway.

1. 3-oxodocosatetraenoyl-CoA reductase
   (7Z,10Z,13Z,16Z)-3-oxodocosatetraenoyl-CoA + NADPH + H+ → (3R,7Z,10Z,13Z,16Z)-3-hydroxydocosatetraenoyl-CoA + NADP+  (cytosol)
   Genes: gp_EGW__ONE____THREE____ONE____ONE____FOUR______FOUR____SIX______ONE__ or gp_EGV__NINE____FOUR____ONE____TWO____FIVE______FOUR____SIX______ONE__

2. RXN-16113
   (3R,7Z,10Z,13Z,16Z)-3-hydroxydocosatetraenoyl-CoA → (2E,7Z,10Z,13Z,16Z)-docosapentaenoyl-CoA + H2O  (cytosol)
   Genes: gp_EGW__ONE____ZERO____NINE____SEVEN____FOUR______FOUR____SIX______ONE__ or gp_EGV__NINE____FIVE____EIGHT____EIGHT____SEVEN______FOUR____SIX______ONE__ or gp_EGW__ZERO____TWO____ZERO____FIVE____THREE______FOUR____SIX______ONE__ or gp_EGV__NINE____SIX____FOUR____ONE____ZERO______FOUR____SIX______ONE__

3. RXN-16114
   (2E,7Z,10Z,13Z,16Z)-docosapentaenoyl-CoA + NADPH + H+ → adrenoyl-CoA + NADP+  (cytosol)
   Genes: gp_EGW__ZERO____SIX____EIGHT____ONE____ZERO______FOUR____SIX______ONE__ or gp_EGW__ZERO____THREE____TWO____NINE____SEVEN______FOUR____SIX______ONE__ or gp_EGW__ZERO____ZERO____SIX____FIVE____EIGHT______FOUR____SIX______ONE__ or gp_EGV__NINE____FOUR____FOUR____ONE____TWO______FOUR____SIX______ONE__

Genes: gp_EGW__ONE____THREE____ONE____ONE____FOUR______FOUR____SIX______ONE__, gp_EGV__NINE____FOUR____ONE____TWO____FIVE______FOUR____SIX______ONE__, gp_EGW__ONE____ZERO____NINE____SEVEN____FOUR______FOUR____SIX______ONE__, gp_EGV__NINE____FIVE____EIGHT____EIGHT____SEVEN______FOUR____SIX______ONE__, gp_EGW__ZERO____TWO____ZERO____FIVE____THREE______FOUR____SIX______ONE__, gp_EGV__NINE____SIX____FOUR____ONE____ZERO______FOUR____SIX______ONE__, gp_EGW__ZERO____SIX____EIGHT____ONE____ZERO______FOUR____SIX______ONE__, gp_EGW__ZERO____THREE____TWO____NINE____SEVEN______FOUR____SIX______ONE__, gp_EGW__ZERO____ZERO____SIX____FIVE____EIGHT______FOUR____SIX______ONE__, gp_EGV__NINE____FOUR____FOUR____ONE____TWO______FOUR____SIX______ONE__

Subsystem: (4Z,7Z,10Z,13Z,16Z)-docosa-4,7,10,13,16-pentaenoate biosynthesis II (4-desaturase)